myb71 (jotech/gapseq): cyclopropane fatty acid (CFA) biosynthesis
Organism: an organism or community that the file does not name
5 reactions and 1 gene.

- S-Adenosyl-L-methionine + Phospholipid olefinic fatty acid -> H+ + S-Adenosyl-homocysteine + Phospholipid cyclopropane fatty acid in the cytosol. S-Adenosyl-L-methionine:unsaturated-phospholipid methyltransferase (cyclizing) (EC 2.1.1.79), encoded by MYb71_1_500.
- 2 S-Adenosyl-L-methionine + phosphatidylethanolamine dihexadec-9enoyl -> 3 H+ + 2 S-Adenosyl-homocysteine + cyclopropane phosphatidylethanolamine dihexadec-9,10-cyclo-anoyl in the cytosol. cyclopropane fatty acid synthase (Phosphatidylethanolamine, n-C16:0) (EC 2.1.1.79), encoded by MYb71_1_500.
- 2 S-Adenosyl-L-methionine + Phosphatidylglycerol dihexadec-9-enoyl -> 2 H+ + 2 S-Adenosyl-homocysteine + cyclopropane phosphatidylglycerol dihexadec-9,10-cyclo-anoyl in the cytosol. cyclopropane fatty acid synthase (Phosphatidylglycerol, n-C16:0) (EC 2.1.1.79), encoded by MYb71_1_500.
- 2 S-Adenosyl-L-methionine + phosphatidylethanolamine dioctadec-11-enoyl -> 3 H+ + 2 S-Adenosyl-homocysteine + cyclopropane phosphatidylethanolamine dioctadec-11,12-cyclo-anoyl in the cytosol. cyclopropane fatty acid synthase (Phosphatidylethanolamine, n-C18:0) (EC 2.1.1.79), encoded by MYb71_1_500.
- 2 S-Adenosyl-L-methionine + Phosphatidylglycerol dioctadec-11-enoyl -> 2 H+ + 2 S-Adenosyl-homocysteine + cyclopropane phosphatidylglycerol dioctadec-11,12-cyclo-anoyl in the cytosol. cyclopropane fatty acid synthase (Phosphatidylglycerol, n-C18:0) (EC 2.1.1.79), encoded by MYb71_1_500.